One subsystem of AGORA 1.03 Bacteroides ovatus SD CMC 3f, a genome-scale metabolic model of Bacteroides ovatus SD CMC 3f: 8 reactions and 6 genes.

1. L,L-diaminopimelate aminotransferase
   LL-2,6-Diaminoheptanedioate + 2-Oxoglutarate <-> L-glutamate(1-) + Water + proton + 2,3,4,5-Tetrahydrodipicolinate  (cytosol)
   Genes: 702443.3.peg.4678

2. 6-Amino-2-oxohexanoate cyclation
   6-amino-2-oxohexanoic acid <-> 1-piperideine-2-carboxylate + Water  (cytosol)

3. diaminopimelate epimerase, EC 5.1.1.7
   LL-2,6-Diaminoheptanedioate <-> meso-2,6-Diaminoheptanedioate  (cytosol)
   Genes: 702443.3.peg.4677

4. diaminopimelate decarboxylase, EC 4.1.1.20
   meso-2,6-Diaminoheptanedioate + proton -> carbon dioxide + L-lysinium(1+)  (cytosol)
   Genes: 702443.3.peg.4266

5. Lysine 2,3-aminomutase (EC 5.4.3.2)
   L-lysinium(1+) <-> (3S)-3,6-Diaminohexanoate  (cytosol)
   Genes: 702443.3.peg.649

6. dihydrodipicolinate synthase
   L-Aspartate 4-semialdehyde + pyruvate -> 2,3-Dihydrodipicolinate + 2 Water + proton  (cytosol)
   Genes: 702443.3.peg.2978

7. dihydrodipicolinate reductase (NADPH), EC 1.3.1.26
   2,3-Dihydrodipicolinate + proton + Nicotinamide adenine dinucleotide phosphate - reduced -> Nicotinamide adenine dinucleotide phosphate + 2,3,4,5-Tetrahydrodipicolinate  (cytosol)
   Genes: 702443.3.peg.2908

8. L-2-Amino-6-oxopimelate conversion to 2,3,4,5-Tetrahydrodipicolinate (spontaneous)
   L-2-Amino-6-oxopimelate -> Water + proton + 2,3,4,5-Tetrahydrodipicolinate  (cytosol)

Genes: 702443.3.peg.4678, 702443.3.peg.4266, 702443.3.peg.4677, 702443.3.peg.2908, 702443.3.peg.2978, 702443.3.peg.649

Subsystem: Lysine metabolism